SRR9219891.asm1 (Gibbons-Lab/2021_microbiome_course_data): Glycolysis
Organism: an organism or community that the file does not name
4 reactions and 3 genes.
The model file names no subsystems; reactions are grouped by the subsystem or pathway that their identifiers have in BiGG, VMH, KEGG or MetaCyc, so a group may be only a fragment of its pathway.

1. Dehydrogluconokinase (2DHGLCK), EC 2.7.1.13
   2-Dehydro-D-gluconate + ATP + 2 H+ -> 6-Phospho-2-dehydro-D-gluconate + ADP  (cytosol)
   Genes: k141_84_133

2. Phosphogluconate 2 dehydrogenase (PGLCNDH), EC 1.1.1.43
   6-Phospho-2-dehydro-D-gluconate + NADPH <-> 6-Phospho-D-gluconate + 2 H+ + NADP+  (cytosol)
   Genes: k141_95_15

3. Gluconate 2 dehydrogenase  periplasm (GAD2ktpp)
   D-Gluconate [periplasm] + Ubiquinone-8 [cytosol] <-> 2-Dehydro-D-gluconate [periplasm] + Ubiquinol-8 [cytosol]

4. PDH2
   CoA + FMN C17H19N4O9P + H+ + Pyruvate -> Acetyl-CoA + CO2 + Reduced FMN  (cytosol)
   Genes: k141_40_10